One subsystem of SRR9219936.asm1 (Gibbons-Lab/2021_microbiome_course_data), a genome-scale metabolic model of an organism or community that the file does not name: 5 reactions and 16 genes.
The model file names no subsystems; reactions are grouped by the subsystem or pathway that their identifiers have in BiGG, VMH, KEGG or MetaCyc, so a group may be only a fragment of its pathway.

1. Menaquinol oxidase  71 protons
   2 H+ [cytosol] + Menaquinol 7 [cytosol] + 0.5 O2 [cytosol] => H2O [cytosol] + 2 H+ [extracellular space] + Menaquinone 7 [cytosol]
   Genes: (k141_148_28 and k141_148_29) or (k141_550_66 and k141_550_67) or (k141_148_29 and k141_308_102 and k141_308_11 and k141_308_12)
   MetaNetX MNXR97037

2. Menauinol oxidase  72 protons
   4 H+ [cytosol] + Menaquinol 7 [cytosol] + 0.5 O2 [cytosol] => H2O [cytosol] + 4 H+ [extracellular space] + Menaquinone 7 [cytosol]
   Genes: k141_550_65 and k141_550_66 and k141_550_67
   MetaNetX MNXR97038

3. FMN reductase  NADPH dependent
   FMN C17H19N4O9P + H+ + NADPH => Flavin mononucleotide reduced C17H21N4O9P + NADP+  (cytosol)
   Genes: k141_540_35
   MetaNetX MNXR99608

4. Heme O synthase, EC 2.5.1.-
   Farnesyl diphosphate + H2O + Protoheme => Heme O C49H56FeN4O5 + Diphosphate  (cytosol)
   Genes: k141_550_69
   Rhea 28070, 28071; KEGG R07411; MetaNetX MNXR100596

5. Nitrate reductase
   2 H+ [cytosol] + Menaquinol 7 [cytosol] + Nitrate [cytosol] => H2O [cytosol] + 2 H+ [extracellular space] + Menaquinone 7 [cytosol] + Nitrite [cytosol]
   Genes: k141_232_62 or (k141_232_62 and k141_477_5) or (k141_1885_31 and k141_1885_32 and k141_1885_33) or (k141_1885_31 and k141_1885_32 and k141_1885_34)
   MetaNetX MNXR102059

Subsystem: Membrane bioenergetics